One subsystem of iEco1335_W3110 (laurashub/BMI206IndividualProject), a genome-scale metabolic model of an organism or community that the file does not name: 225 reactions and 21 genes (part 2 of 2).

reaction | equation | compartment | EC | gene rule | PMID
Lysophospholipase L2 (2-acylglycerophosphotidate, n-C18:1) | 2-octadec-11-enoyl-sn-glycerol 3-phosphate + H2O → Glycerol 3-phosphate + 2 H+ + octadecenoate (n-C18:1) | cytosol | 3.1.1.5 | ECK3819 | -
2-acyl-glycerophospho-ethanolamine acyltransferase (n-C18:1) | 2-Acyl-sn-glycero-3-phosphoethanolamine (n-C18:1) + ATP + octadecenoate (n-C18:1) → AMP + phosphatidylethanolamine (dioctadec-11-enoyl, n-C18:1) + Diphosphate | cytosol | 2.3.1.40 | ECK2832 | -
2-acyl-glycerophospho-glycerol acyltransferase (n-C18:1) | 2-Acyl-sn-glycero-3-phosphoglycerol (n-C18:1) + ATP + octadecenoate (n-C18:1) → AMP + Phosphatidylglycerol (dioctadec-11-enoyl, n-C18:1) + Diphosphate | cytosol | 2.3.1.40 | ECK2832 | -
Lysophospholipase L2 (2-acylglycerophosphoethanolamine, n-C12:0) | 2-Acyl-sn-glycero-3-phosphoethanolamine (n-C12:0) + H2O → Dodecanoate (n-C12:0) + sn-Glycero-3-phosphoethanolamine + H+ | cytosol | 3.1.1.5 | ECK3819 | -
Lysophospholipase L2 (2-acylglycerophosphoethanolamine, n-C14:0) | 2-Acyl-sn-glycero-3-phosphoethanolamine (n-C14:0) + H2O → sn-Glycero-3-phosphoethanolamine + H+ + tetradecanoate (n-C14:0) | cytosol | 3.1.1.5 | ECK3819 | -
Lysophospholipase L2 (2-acylglycerophosphoethanolamine, n-C14:1) | 2-Acyl-sn-glycero-3-phosphoethanolamine (n-C14:1) + H2O → sn-Glycero-3-phosphoethanolamine + H+ + tetradecenoate (n-C14:1) | cytosol | 3.1.1.5 | ECK3819 | -
Lysophospholipase L2 (2-acylglycerophosphoethanolamine, n-C16:0) | 2-Acyl-sn-glycero-3-phosphoethanolamine (n-C16:0) + H2O → sn-Glycero-3-phosphoethanolamine + H+ + Hexadecanoate (n-C16:0) | cytosol | 3.1.1.5 | ECK3819 | -
Lysophospholipase L2 (2-acylglycerophosphoethanolamine, n-C16:1) | 2-Acyl-sn-glycero-3-phosphoethanolamine (n-C16:1) + H2O → sn-Glycero-3-phosphoethanolamine + H+ + Hexadecenoate (n-C16:1) | cytosol | 3.1.1.5 | ECK3819 | -
Lysophospholipase L2 (2-acylglycerophosphoethanolamine, n-C18:0) | 2-Acyl-sn-glycero-3-phosphoethanolamine (n-C18:0) + H2O → sn-Glycero-3-phosphoethanolamine + H+ + octadecanoate (n-C18:0) | cytosol | 3.1.1.5 | ECK3819 | -
Lysophospholipase L2 (2-acylglycerophosphoethanolamine, n-C18:1) | 2-Acyl-sn-glycero-3-phosphoethanolamine (n-C18:1) + H2O → sn-Glycero-3-phosphoethanolamine + H+ + octadecenoate (n-C18:1) | cytosol | 3.1.1.5 | ECK3819 | -
Lysophospholipase L2 (2-acylglycerophosphoglycerol, n-C12:0) | 2-Acyl-sn-glycero-3-phosphoglycerol (n-C12:0) + H2O → Dodecanoate (n-C12:0) + Glycerophosphoglycerol + H+ | cytosol | 3.1.1.5 | ECK3819 | -
Lysophospholipase L2 (2-acylglycerophosphoglycerol, n-C14:0) | 2-Acyl-sn-glycero-3-phosphoglycerol (n-C14:0) + H2O → Glycerophosphoglycerol + H+ + tetradecanoate (n-C14:0) | cytosol | 3.1.1.5 | ECK3819 | -
Lysophospholipase L2 (2-acylglycerophosphoglycerol, n-C14:1) | 2-Acyl-sn-glycero-3-phosphoglycerol (n-C14:1) + H2O → Glycerophosphoglycerol + H+ + tetradecenoate (n-C14:1) | cytosol | 3.1.1.5 | ECK3819 | -
Lysophospholipase L2 (2-acylglycerophosphoglycerol, n-C16:0) | 2-Acyl-sn-glycero-3-phosphoglycerol (n-C16:0) + H2O → Glycerophosphoglycerol + H+ + Hexadecanoate (n-C16:0) | cytosol | 3.1.1.5 | ECK3819 | -
Lysophospholipase L2 (2-acylglycerophosphoglycerol, n-C16:1) | 2-Acyl-sn-glycero-3-phosphoglycerol (n-C16:1) + H2O → Glycerophosphoglycerol + H+ + Hexadecenoate (n-C16:1) | cytosol | 3.1.1.5 | ECK3819 | -
Lysophospholipase L2 (2-acylglycerophosphoglycerol, n-C18:0) | 2-Acyl-sn-glycero-3-phosphoglycerol (n-C18:0) + H2O → Glycerophosphoglycerol + H+ + octadecanoate (n-C18:0) | cytosol | 3.1.1.5 | ECK3819 | -
Lysophospholipase L2 (2-acylglycerophosphoglycerol, n-C18:1) | 2-Acyl-sn-glycero-3-phosphoglycerol (n-C18:1) + H2O → Glycerophosphoglycerol + H+ + octadecenoate (n-C18:1) | cytosol | 3.1.1.5 | ECK3819 | -
phosphatidylglycerol phosphate phosphatase (periplasm, n-C14:0) | H2O + Phosphatidylglycerophosphate (didodecanoyl, n-C12:0) → Phosphatidylglycerol (didodecanoyl, n-C12:0) + Phosphate | periplasm | 3.1.3.27 | (ECK1273) or (ECK0412) | -
cardiolipin synthase (periplasmic, n-C12:0) | 2 Phosphatidylglycerol (didodecanoyl, n-C12:0) ⇌ cardiolipin (tetradodecanoyl, n-C12:0) + Glycerol | periplasm | - | (ECK1243) or (ECK0778) | -
cardiolipin hydrolase (periplasm, n-C12:0) | cardiolipin (tetradodecanoyl, n-C12:0) + H2O → H+ + 1,2-didodecanoyl-sn-glycerol 3-phosphate + Phosphatidylglycerol (didodecanoyl, n-C12:0) | periplasm | - | NONE | -
Phosphatidate phosphatase (periplasmic, n-C12:0) | H2O + 1,2-didodecanoyl-sn-glycerol 3-phosphate → 1,2-Diacyl-sn-glycerol (didodecanoyl, n-C12:0) + Phosphate | periplasm | 3.1.3.4 | ECK1273 | -
Phospholipase A1 (phosphatidate, n-C12:0) (periplasm) | H2O + 1,2-didodecanoyl-sn-glycerol 3-phosphate → 2-dodecanoyl-sn-glycerol 3-phosphate + Dodecanoate (n-C12:0) | periplasm | 3.1.1.32 | ECK3815 | -
Phospholipase A2 (phosphatidate, n-C12:0) (periplasm) | H2O + 1,2-didodecanoyl-sn-glycerol 3-phosphate → 1-dodecanoyl-sn-glycerol 3-phosphate + Dodecanoate (n-C12:0) + H+ | periplasm | 3.1.1.4 | ECK3815 | -
Lysophospholipase L1 (2-acylglycerophosphotidate, n-C12:0) (periplasm) | 1-dodecanoyl-sn-glycerol 3-phosphate + H2O → Dodecanoate (n-C12:0) + Glycerol 3-phosphate + H+ | periplasm | 3.1.1.5 | ECK0488 | -
Phospholipase A1 (phosphatidylglycerol, n-C12:0) (periplasm) | H2O + Phosphatidylglycerol (didodecanoyl, n-C12:0) → 2-Acyl-sn-glycero-3-phosphoglycerol (n-C12:0) + Dodecanoate (n-C12:0) + H+ | periplasm | 3.1.1.32 | ECK3815 | -
Phospholipase A2 (phosphatidylglycerol, n-C12:0) (periplasm) | H2O + Phosphatidylglycerol (didodecanoyl, n-C12:0) → 1-Acyl-sn-glycero-3-phosphoglycerol (n-C12:0) + Dodecanoate (n-C12:0) + H+ | periplasm | 3.1.1.4 | ECK3815 | -
Lysophospholipase L1 (2-acylglycerophosphoglycerol, n-C12:0) (periplasm) | 1-Acyl-sn-glycero-3-phosphoglycerol (n-C12:0) + H2O → Dodecanoate (n-C12:0) + Glycerophosphoglycerol + H+ | periplasm | 3.1.1.5 | ECK0488 | -
Glycerophosphodiester phosphodiesterase (Glycerophosphoglycerol) | Glycerophosphoglycerol + H2O → Glycerol 3-phosphate + Glycerol + H+ | periplasm | 3.1.4.46 | ECK2231 | -
cardiolipin synthase (periplasmic, n-C14:0) | 2 Phosphatidylglycerol (ditetradecanoyl, n-C14:0) ⇌ cardiolipin (tetratetradecanoyl, n-C14:0) + Glycerol | periplasm | - | (ECK1243) or (ECK0778) | -
cardiolipin hydrolase (periplasm, n-C14:0) | cardiolipin (tetratetradecanoyl, n-C14:0) + H2O → H+ + 1,2-ditetradecanoyl-sn-glycerol 3-phosphate + Phosphatidylglycerol (ditetradecanoyl, n-C14:0) | periplasm | - | NONE | -
Phosphatidate phosphatase (periplasmic, n-C14:0) | H2O + 1,2-ditetradecanoyl-sn-glycerol 3-phosphate → 1,2-Diacyl-sn-glycerol (ditetradecanoyl, n-C14:0) + Phosphate | periplasm | 3.1.3.4 | ECK1273 | -
Phospholipase A1 (phosphatidate, n-C14:0) (periplasm) | H2O + 1,2-ditetradecanoyl-sn-glycerol 3-phosphate → 2-tetradecanoyl-sn-glycerol 3-phosphate + tetradecanoate (n-C14:0) | periplasm | 3.1.1.32 | ECK3815 | -
Phospholipase A2 (phosphatidate, n-C14:0) (periplasm) | H2O + 1,2-ditetradecanoyl-sn-glycerol 3-phosphate → 1-tetradecanoyl-sn-glycerol 3-phosphate + H+ + tetradecanoate (n-C14:0) | periplasm | 3.1.1.4 | ECK3815 | -
Lysophospholipase L1 (2-acylglycerophosphotidate, n-C14:0) (periplasm) | 1-tetradecanoyl-sn-glycerol 3-phosphate + H2O → Glycerol 3-phosphate + H+ + tetradecanoate (n-C14:0) | periplasm | 3.1.1.5 | ECK0488 | -
Phospholipase A1 (phosphatidylglycerol, n-C14:0) (periplasm) | H2O + Phosphatidylglycerol (ditetradecanoyl, n-C14:0) → 2-Acyl-sn-glycero-3-phosphoglycerol (n-C14:0) + H+ + tetradecanoate (n-C14:0) | periplasm | 3.1.1.32 | ECK3815 | -
Phospholipase A2 (phosphatidylglycerol, n-C14:0) (periplasm) | H2O + Phosphatidylglycerol (ditetradecanoyl, n-C14:0) → 1-Acyl-sn-glycero-3-phosphoglycerol (n-C14:0) + H+ + tetradecanoate (n-C14:0) | periplasm | 3.1.1.4 | ECK3815 | -
Lysophospholipase L1 (2-acylglycerophosphoglycerol, n-C14:0) (periplasm) | 1-Acyl-sn-glycero-3-phosphoglycerol (n-C14:0) + H2O → Glycerophosphoglycerol + H+ + tetradecanoate (n-C14:0) | periplasm | 3.1.1.5 | ECK0488 | -
cardiolipin synthase (periplasmic, n-C14:1) | 2 Phosphatidylglycerol (ditetradec-7-enoyl, n-C14:1) ⇌ cardiolipin (tetratetradec-7-enoyl, n-C14:1) + Glycerol | periplasm | - | (ECK1243) or (ECK0778) | -
cardiolipin hydrolase (periplasm, n-C14:1) | cardiolipin (tetratetradec-7-enoyl, n-C14:1) + H2O → H+ + 1,2-ditetradec-7-enoyl-sn-glycerol 3-phosphate + Phosphatidylglycerol (ditetradec-7-enoyl, n-C14:1) | periplasm | - | NONE | -
Phosphatidate phosphatase (periplasmic, n-C14:1) | H2O + 1,2-ditetradec-7-enoyl-sn-glycerol 3-phosphate → 1,2-Diacyl-sn-glycerol (ditetradec-7-enoyl, n-C14:1) + Phosphate | periplasm | 3.1.3.4 | ECK1273 | -
Phospholipase A1 (phosphatidate, n-C14:1) (periplasm) | H2O + 1,2-ditetradec-7-enoyl-sn-glycerol 3-phosphate → 2-tetradec-7-enoyl-sn-glycerol 3-phosphate + tetradecenoate (n-C14:1) | periplasm | 3.1.1.32 | ECK3815 | -
Phospholipase A2 (phosphatidate, n-C14:1) (periplasm) | H2O + 1,2-ditetradec-7-enoyl-sn-glycerol 3-phosphate → 1-tetradec-7-enoyl-sn-glycerol 3-phosphate + H+ + tetradecenoate (n-C14:1) | periplasm | 3.1.1.4 | ECK3815 | -
Lysophospholipase L1 (2-acylglycerophosphotidate, n-C14:1) (periplasm) | 1-tetradec-7-enoyl-sn-glycerol 3-phosphate + H2O → Glycerol 3-phosphate + H+ + tetradecenoate (n-C14:1) | periplasm | 3.1.1.5 | ECK0488 | -
Phospholipase A1 (phosphatidylglycerol, n-C14:1) (periplasm) | H2O + Phosphatidylglycerol (ditetradec-7-enoyl, n-C14:1) → 2-Acyl-sn-glycero-3-phosphoglycerol (n-C14:1) + H+ + tetradecenoate (n-C14:1) | periplasm | 3.1.1.32 | ECK3815 | -
Phospholipase A2 (phosphatidylglycerol, n-C14:1) (periplasm) | H2O + Phosphatidylglycerol (ditetradec-7-enoyl, n-C14:1) → 1-Acyl-sn-glycero-3-phosphoglycerol (n-C14:1) + H+ + tetradecenoate (n-C14:1) | periplasm | 3.1.1.4 | ECK3815 | -
Lysophospholipase L1 (2-acylglycerophosphoglycerol, n-C14:1) (periplasm) | 1-Acyl-sn-glycero-3-phosphoglycerol (n-C14:1) + H2O → Glycerophosphoglycerol + H+ + tetradecenoate (n-C14:1) | periplasm | 3.1.1.5 | ECK0488 | -
cardiolipin synthase (periplasmic, n-C16:0) | 2 Phosphatidylglycerol (dihexadecanoyl, n-C16:0) ⇌ cardiolipin (tetrahexadecanoyl, n-C16:0) + Glycerol | periplasm | - | (ECK1243) or (ECK0778) | -
cardiolipin hydrolase (periplasm, n-C16:0) | cardiolipin (tetrahexadecanoyl, n-C16:0) + H2O → H+ + 1,2-dihexadecanoyl-sn-glycerol 3-phosphate + Phosphatidylglycerol (dihexadecanoyl, n-C16:0) | periplasm | - | NONE | -
Phosphatidate phosphatase (periplasmic, n-C16:0) | H2O + 1,2-dihexadecanoyl-sn-glycerol 3-phosphate → 1,2-Diacyl-sn-glycerol (dihexadecanoyl, n-C16:0) + Phosphate | periplasm | 3.1.3.4 | ECK1273 | -
Phospholipase A1 (phosphatidate, n-C16:0) (periplasm) | H2O + 1,2-dihexadecanoyl-sn-glycerol 3-phosphate → 2-hexadecanoyl-sn-glycerol 3-phosphate + Hexadecanoate (n-C16:0) | periplasm | 3.1.1.32 | ECK3815 | -
Phospholipase A2 (phosphatidate, n-C16:0) (periplasm) | H2O + 1,2-dihexadecanoyl-sn-glycerol 3-phosphate → 1-hexadecanoyl-sn-glycerol 3-phosphate + H+ + Hexadecanoate (n-C16:0) | periplasm | 3.1.1.4 | ECK3815 | -
Lysophospholipase L1 (2-acylglycerophosphotidate, n-C16:0) (periplasm) | 1-hexadecanoyl-sn-glycerol 3-phosphate + H2O → Glycerol 3-phosphate + H+ + Hexadecanoate (n-C16:0) | periplasm | 3.1.1.5 | ECK0488 | -
Phospholipase A1 (phosphatidylglycerol, n-C16:0) (periplasm) | H2O + Phosphatidylglycerol (dihexadecanoyl, n-C16:0) → 2-Acyl-sn-glycero-3-phosphoglycerol (n-C16:0) + H+ + Hexadecanoate (n-C16:0) | periplasm | 3.1.1.32 | ECK3815 | -
Phospholipase A2 (phosphatidylglycerol, n-C16:0) (periplasm) | H2O + Phosphatidylglycerol (dihexadecanoyl, n-C16:0) → 1-Acyl-sn-glycero-3-phosphoglycerol (n-C16:0) + H+ + Hexadecanoate (n-C16:0) | periplasm | 3.1.1.4 | ECK3815 | -
Lysophospholipase L1 (2-acylglycerophosphoglycerol, n-C16:0) (periplasm) | 1-Acyl-sn-glycero-3-phosphoglycerol (n-C16:0) + H2O → Glycerophosphoglycerol + H+ + Hexadecanoate (n-C16:0) | periplasm | 3.1.1.5 | ECK0488 | -
cardiolipin synthase (periplasmic, n-C16:1) | 2 Phosphatidylglycerol (dihexadec-9-enoyl, n-C16:1) ⇌ cardiolipin (tetrahexadec-9-enoyl, n-C16:1) + Glycerol | periplasm | - | (ECK1243) or (ECK0778) | -
cardiolipin hydrolase (periplasm, n-C16:1) | cardiolipin (tetrahexadec-9-enoyl, n-C16:1) + H2O → H+ + 1,2-dihexadec-9-enoyl-sn-glycerol 3-phosphate + Phosphatidylglycerol (dihexadec-9-enoyl, n-C16:1) | periplasm | - | NONE | -
Phosphatidate phosphatase (periplasmic, n-C16:1) | H2O + 1,2-dihexadec-9-enoyl-sn-glycerol 3-phosphate → 1,2-Diacyl-sn-glycerol (dihexadec-9-enoyl, n-C16:1) + Phosphate | periplasm | 3.1.3.4 | ECK1273 | -
Phospholipase A1 (phosphatidate, n-C16:1) (periplasm) | H2O + 1,2-dihexadec-9-enoyl-sn-glycerol 3-phosphate → 2-hexadec-9-enoyl-sn-glycerol 3-phosphate + Hexadecenoate (n-C16:1) | periplasm | 3.1.1.32 | ECK3815 | -
Phospholipase A2 (phosphatidate, n-C16:1) (periplasm) | H2O + 1,2-dihexadec-9-enoyl-sn-glycerol 3-phosphate → 1-hexadec-9-enoyl-sn-glycerol 3-phosphate + H+ + Hexadecenoate (n-C16:1) | periplasm | 3.1.1.4 | ECK3815 | -
Lysophospholipase L1 (2-acylglycerophosphotidate, n-C16:1) (periplasm) | 1-hexadec-9-enoyl-sn-glycerol 3-phosphate + H2O → Glycerol 3-phosphate + H+ + Hexadecenoate (n-C16:1) | periplasm | 3.1.1.5 | ECK0488 | -
Phospholipase A1 (phosphatidylglycerol, n-C16:1) (periplasm) | H2O + Phosphatidylglycerol (dihexadec-9-enoyl, n-C16:1) → 2-Acyl-sn-glycero-3-phosphoglycerol (n-C16:1) + H+ + Hexadecenoate (n-C16:1) | periplasm | 3.1.1.32 | ECK3815 | -
Phospholipase A2 (phosphatidylglycerol, n-C16:1) (periplasm) | H2O + Phosphatidylglycerol (dihexadec-9-enoyl, n-C16:1) → 1-Acyl-sn-glycero-3-phosphoglycerol (n-C16:1) + H+ + Hexadecenoate (n-C16:1) | periplasm | 3.1.1.4 | ECK3815 | -
Lysophospholipase L1 (2-acylglycerophosphoglycerol, n-C16:1) (periplasm) | 1-Acyl-sn-glycero-3-phosphoglycerol (n-C16:1) + H2O → Glycerophosphoglycerol + H+ + Hexadecenoate (n-C16:1) | periplasm | 3.1.1.5 | ECK0488 | -
cardiolipin synthase (periplasmic, n-C18:0) | 2 Phosphatidylglycerol (dioctadecanoyl, n-C18:0) ⇌ cardiolipin (tetraoctadecanoyl, n-C18:0) + Glycerol | periplasm | - | (ECK1243) or (ECK0778) | -
cardiolipin hydrolase (periplasm, n-C18:0) | cardiolipin (tetraoctadecanoyl, n-C18:0) + H2O → H+ + 1,2-dioctadecanoyl-sn-glycerol 3-phosphate + Phosphatidylglycerol (dioctadecanoyl, n-C18:0) | periplasm | - | NONE | -
Phosphatidate phosphatase (periplasmic, n-C18:0) | H2O + 1,2-dioctadecanoyl-sn-glycerol 3-phosphate → 1,2-Diacyl-sn-glycerol (dioctadecanoyl, n-C18:0) + Phosphate | periplasm | 3.1.3.4 | ECK1273 | -
Phospholipase A1 (phosphatidate, n-C18:0) (periplasm) | H2O + 1,2-dioctadecanoyl-sn-glycerol 3-phosphate → 2-octadecanoyl-sn-glycerol 3-phosphate + octadecanoate (n-C18:0) | periplasm | 3.1.1.32 | ECK3815 | -
Phospholipase A2 (phosphatidate, n-C18:0) (periplasm) | H2O + 1,2-dioctadecanoyl-sn-glycerol 3-phosphate → 1-octadecanoyl-sn-glycerol 3-phosphate + H+ + octadecanoate (n-C18:0) | periplasm | 3.1.1.4 | ECK3815 | -
Lysophospholipase L1 (2-acylglycerophosphotidate, n-C18:0) (periplasm) | 1-octadecanoyl-sn-glycerol 3-phosphate + H2O → Glycerol 3-phosphate + H+ + octadecanoate (n-C18:0) | periplasm | 3.1.1.5 | ECK0488 | -
Phospholipase A1 (phosphatidylglycerol, n-C18:0) (periplasm) | H2O + Phosphatidylglycerol (dioctadecanoyl, n-C18:0) → 2-Acyl-sn-glycero-3-phosphoglycerol (n-C18:0) + H+ + octadecanoate (n-C18:0) | periplasm | 3.1.1.32 | ECK3815 | -
Phospholipase A2 (phosphatidylglycerol, n-C18:0) (periplasm) | H2O + Phosphatidylglycerol (dioctadecanoyl, n-C18:0) → 1-Acyl-sn-glycero-3-phosphoglycerol (n-C18:0) + H+ + octadecanoate (n-C18:0) | periplasm | 3.1.1.4 | ECK3815 | -
Lysophospholipase L1 (2-acylglycerophosphoglycerol, n-C18:0) (periplasm) | 1-Acyl-sn-glycero-3-phosphoglycerol (n-C18:0) + H2O → Glycerophosphoglycerol + H+ + octadecanoate (n-C18:0) | periplasm | 3.1.1.5 | ECK0488 | -
cardiolipin synthase (periplasmic, n-C18:1) | 2 Phosphatidylglycerol (dioctadec-11-enoyl, n-C18:1) ⇌ cardiolipin (tetraoctadec-11-enoyl, n-C18:1) + Glycerol | periplasm | - | (ECK1243) or (ECK0778) | -
cardiolipin hydrolase (periplasm, n-C18:1) | cardiolipin (tetraoctadec-11-enoyl, n-C18:1) + H2O → H+ + 1,2-dioctadec-11-enoyl-sn-glycerol 3-phosphate + Phosphatidylglycerol (dioctadec-11-enoyl, n-C18:1) | periplasm | - | NONE | -
Phosphatidate phosphatase (periplasmic, n-C18:1) | H2O + 1,2-dioctadec-11-enoyl-sn-glycerol 3-phosphate → 1,2-Diacyl-sn-glycerol (dioctadec-11-enoyl, n-C18:1) + Phosphate | periplasm | 3.1.3.4 | ECK1273 | -
Phospholipase A1 (phosphatidate, n-C18:1) (periplasm) | H2O + 1,2-dioctadec-11-enoyl-sn-glycerol 3-phosphate → 2-octadec-11-enoyl-sn-glycerol 3-phosphate + octadecenoate (n-C18:1) | periplasm | 3.1.1.32 | ECK3815 | -
Phospholipase A2 (phosphatidate, n-C18:1) (periplasm) | H2O + 1,2-dioctadec-11-enoyl-sn-glycerol 3-phosphate → 1-octadec-11-enoyl-sn-glycerol 3-phosphate + H+ + octadecenoate (n-C18:1) | periplasm | 3.1.1.4 | ECK3815 | -
Lysophospholipase L1 (2-acylglycerophosphotidate, n-C18:1) (periplasm) | 1-octadec-11-enoyl-sn-glycerol 3-phosphate + H2O → Glycerol 3-phosphate + H+ + octadecenoate (n-C18:1) | periplasm | 3.1.1.5 | ECK0488 | -
Phospholipase A1 (phosphatidylglycerol, n-C18:1) (periplasm) | H2O + Phosphatidylglycerol (dioctadec-11-enoyl, n-C18:1) → 2-Acyl-sn-glycero-3-phosphoglycerol (n-C18:1) + H+ + octadecenoate (n-C18:1) | periplasm | 3.1.1.32 | ECK3815 | -
Phospholipase A2 (phosphatidylglycerol, n-C18:1) (periplasm) | H2O + Phosphatidylglycerol (dioctadec-11-enoyl, n-C18:1) → 1-Acyl-sn-glycero-3-phosphoglycerol (n-C18:1) + H+ + octadecenoate (n-C18:1) | periplasm | 3.1.1.4 | ECK3815 | -
Lysophospholipase L1 (2-acylglycerophosphoglycerol, n-C18:1) (periplasm) | 1-Acyl-sn-glycero-3-phosphoglycerol (n-C18:1) + H2O → Glycerophosphoglycerol + H+ + octadecenoate (n-C18:1) | periplasm | 3.1.1.5 | ECK0488 | -
phosphatidylglycerol phosphate phosphatase (periplasm, n-C14:0) | H2O + Phosphatidylglycerophosphate (ditetradecanoyl, n-C14:0) → Phosphatidylglycerol (ditetradecanoyl, n-C14:0) + Phosphate | periplasm | 3.1.3.27 | (ECK1273) or (ECK0412) | -
phosphatidylglycerol phosphate phosphatase (periplasm, n-C14:1) | H2O + Phosphatidylglycerophosphate (ditetradec-7-enoyl, n-C14:1) → Phosphatidylglycerol (ditetradec-7-enoyl, n-C14:1) + Phosphate | periplasm | 3.1.3.27 | (ECK0412) or (ECK1273) | -
phosphatidylglycerol phosphate phosphatase (periplasm, n-C16:0) | H2O + Phosphatidylglycerophosphate (dihexadecanoyl, n-C16:0) → Phosphatidylglycerol (dihexadecanoyl, n-C16:0) + Phosphate | periplasm | 3.1.3.27 | (ECK0412) or (ECK1273) | -
phosphatidylglycerol phosphate phosphatase (periplasm, n-C16:1) | H2O + Phosphatidylglycerophosphate (dihexadec-9-enoyl, n-C16:1) → Phosphatidylglycerol (dihexadec-9-enoyl, n-C16:1) + Phosphate | periplasm | 3.1.3.27 | (ECK1273) or (ECK0412) | -
phosphatidylglycerol phosphate phosphatase (periplasm, n-C18:0) | H2O + Phosphatidylglycerophosphate (dioctadecanoyl, n-C18:0) → Phosphatidylglycerol (dioctadecanoyl, n-C18:0) + Phosphate | periplasm | 3.1.3.27 | (ECK1273) or (ECK0412) | -
phosphatidylglycerol phosphate phosphatase (periplasm, n-C18:1) | H2O + Phosphatidylglycerophosphate (dioctadec-11-enoyl, n-C18:1) → Phosphatidylglycerol (dioctadec-11-enoyl, n-C18:1) + Phosphate | periplasm | 3.1.3.27 | (ECK0412) or (ECK1273) | -
Phospholipase A1 (phosphatidylethanolamine, n-C12:0) (periplasm) | H2O + phosphatidylethanolamine (didodecanoyl, n-C12:0) → 2-Acyl-sn-glycero-3-phosphoethanolamine (n-C12:0) + Dodecanoate (n-C12:0) + H+ | periplasm | 3.1.1.32 | ECK3815 | -
Phospholipase A1 (phosphatidylethanolamine, n-C14:0) (periplasm) | H2O + phosphatidylethanolamine (ditetradecanoyl, n-C14:0) → 2-Acyl-sn-glycero-3-phosphoethanolamine (n-C14:0) + H+ + tetradecanoate (n-C14:0) | periplasm | 3.1.1.32 | ECK3815 | -
Phospholipase A1 (phosphatidylethanolamine, n-C14:1) (periplasm) | H2O + phosphatidylethanolamine (ditetradec-7-enoyl, n-C14:1) → 2-Acyl-sn-glycero-3-phosphoethanolamine (n-C14:1) + H+ + tetradecenoate (n-C14:1) | periplasm | 3.1.1.32 | ECK3815 | -
Phospholipase A1 (phosphatidylethanolamine, n-C16:0) (periplasm) | H2O + phosphatidylethanolamine (dihexadecanoyl, n-C16:0) → 2-Acyl-sn-glycero-3-phosphoethanolamine (n-C16:0) + H+ + Hexadecanoate (n-C16:0) | periplasm | 3.1.1.32 | ECK3815 | -
Phospholipase A1 (phosphatidylethanolamine, n-C16:1) (periplasm) | H2O + phosphatidylethanolamine (dihexadec-9enoyl, n-C16:1) → 2-Acyl-sn-glycero-3-phosphoethanolamine (n-C16:1) + H+ + Hexadecenoate (n-C16:1) | periplasm | 3.1.1.32 | ECK3815 | -
Phospholipase A1 (phosphatidylethanolamine, n-C18:0) (periplasm) | H2O + phosphatidylethanolamine (dioctadecanoyl, n-C18:0) → 2-Acyl-sn-glycero-3-phosphoethanolamine (n-C18:0) + H+ + octadecanoate (n-C18:0) | periplasm | 3.1.1.32 | ECK3815 | -
Phospholipase A1 (phosphatidylethanolamine, n-C18:1) (periplasm) | H2O + phosphatidylethanolamine (dioctadec-11-enoyl, n-C18:1) → 2-Acyl-sn-glycero-3-phosphoethanolamine (n-C18:1) + H+ + octadecenoate (n-C18:1) | periplasm | 3.1.1.32 | ECK3815 | -
Phospholipase A2 (phosphatidylethanolamine, n-C12:0) (periplasm) | H2O + phosphatidylethanolamine (didodecanoyl, n-C12:0) → 1-Acyl-sn-glycero-3-phosphoethanolamine (n-C12:0) + Dodecanoate (n-C12:0) + H+ | periplasm | 3.1.1.4 | ECK3815 | -
Lysophospholipase L1 (2-acylglycerophosphoethanolamine, n-C12:0) (periplasm) | 1-Acyl-sn-glycero-3-phosphoethanolamine (n-C12:0) + H2O → Dodecanoate (n-C12:0) + sn-Glycero-3-phosphoethanolamine + H+ | periplasm | 3.1.1.5 | ECK0488 | -
Glycerophosphodiester phosphodiesterase (Glycerophosphoethanolamine) | sn-Glycero-3-phosphoethanolamine + H2O → Ethanolamine + Glycerol 3-phosphate + H+ | periplasm | 3.1.4.46 | ECK2231 | -
Phospholipase A2 (phosphatidylethanolamine, n-C14:0) (periplasm) | H2O + phosphatidylethanolamine (ditetradecanoyl, n-C14:0) → 1-Acyl-sn-glycero-3-phosphoethanolamine (n-C14:0) + H+ + tetradecanoate (n-C14:0) | periplasm | 3.1.1.4 | ECK3815 | -
Lysophospholipase L1 (2-acylglycerophosphoethanolamine, n-C14:0) (periplasm) | 1-Acyl-sn-glycero-3-phosphoethanolamine (n-C14:0) + H2O → sn-Glycero-3-phosphoethanolamine + H+ + tetradecanoate (n-C14:0) | periplasm | 3.1.1.5 | ECK0488 | -
Phospholipase A2 (phosphatidylethanolamine, n-C14:1) (periplasm) | H2O + phosphatidylethanolamine (ditetradec-7-enoyl, n-C14:1) → 1-Acyl-sn-glycero-3-phosphoethanolamine (n-C14:1) + H+ + tetradecenoate (n-C14:1) | periplasm | 3.1.1.4 | ECK3815 | -
Lysophospholipase L1 (2-acylglycerophosphoethanolamine, n-C14:1) (periplasm) | 1-Acyl-sn-glycero-3-phosphoethanolamine (n-C14:1) + H2O → sn-Glycero-3-phosphoethanolamine + H+ + tetradecenoate (n-C14:1) | periplasm | 3.1.1.5 | ECK0488 | -
Phospholipase A2 (phosphatidylethanolamine, n-C16:0) (periplasm) | H2O + phosphatidylethanolamine (dihexadecanoyl, n-C16:0) → 1-Acyl-sn-glycero-3-phosphoethanolamine (n-C16:0) + H+ + Hexadecanoate (n-C16:0) | periplasm | 3.1.1.4 | ECK3815 | -
Lysophospholipase L1 (2-acylglycerophosphoethanolamine, n-C16:0) (periplasm) | 1-Acyl-sn-glycero-3-phosphoethanolamine (n-C16:0) + H2O → sn-Glycero-3-phosphoethanolamine + H+ + Hexadecanoate (n-C16:0) | periplasm | 3.1.1.5 | ECK0488 | -
Phospholipase A2 (phosphatidylethanolamine, n-C16:1) (periplasm) | H2O + phosphatidylethanolamine (dihexadec-9enoyl, n-C16:1) → 1-Acyl-sn-glycero-3-phosphoethanolamine (n-C16:1) + H+ + Hexadecenoate (n-C16:1) | periplasm | 3.1.1.4 | ECK3815 | -
Lysophospholipase L1 (2-acylglycerophosphoethanolamine, n-C16:1) (periplasm) | 1-Acyl-sn-glycero-3-phosphoethanolamine (n-C16:1) + H2O → sn-Glycero-3-phosphoethanolamine + H+ + Hexadecenoate (n-C16:1) | periplasm | 3.1.1.5 | ECK0488 | -
Phospholipase A2 (phosphatidylethanolamine, n-C18:0) (periplasm) | H2O + phosphatidylethanolamine (dioctadecanoyl, n-C18:0) → 1-Acyl-sn-glycero-3-phosphoethanolamine (n-C18:0) + H+ + octadecanoate (n-C18:0) | periplasm | 3.1.1.4 | ECK3815 | -
Lysophospholipase L1 (2-acylglycerophosphoethanolamine, n-C18:0) (periplasm) | 1-Acyl-sn-glycero-3-phosphoethanolamine (n-C18:0) + H2O → sn-Glycero-3-phosphoethanolamine + H+ + octadecanoate (n-C18:0) | periplasm | 3.1.1.5 | ECK0488 | -
Phospholipase A2 (phosphatidylethanolamine, n-C18:1) (periplasm) | H2O + phosphatidylethanolamine (dioctadec-11-enoyl, n-C18:1) → 1-Acyl-sn-glycero-3-phosphoethanolamine (n-C18:1) + H+ + octadecenoate (n-C18:1) | periplasm | 3.1.1.4 | ECK3815 | -
Lysophospholipase L1 (2-acylglycerophosphoethanolamine, n-C18:1) (periplasm) | 1-Acyl-sn-glycero-3-phosphoethanolamine (n-C18:1) + H2O → sn-Glycero-3-phosphoethanolamine + H+ + octadecenoate (n-C18:1) | periplasm | 3.1.1.5 | ECK0488 | -

Subsystem: Glycerophospholipid Metabolism